One subsystem of Path2Models BMID000000140700, a genome-scale metabolic model of Burkholderia pseudomallei (strain K96243): 32 reactions and 68 genes.
The model assigns no subsystems; reactions are grouped by the KEGG pathway of their KEGG reaction, so a group may be only a fragment of its pathway. Arrows are two-way because the pipeline did not curate directions.

reaction | equation | compartment | EC | gene rule | PMID
L-Phenylalanine:2-oxoglutarate aminotransferase | 2-oxoglutarate + L-phenylalanine <-> keto-phenylpyruvate + L-glutamate | intracellular | 2.6.1.1, 2.6.1.24, 2.6.1.42, 2.6.1.5, 2.6.1.57, 2.6.1.58, 2.6.1.60, 2.6.1.7, 2.6.1.9 | BPSS0355 or BPSS0808 or BPSS2200 or BPSL0518 or BPSL1724 or BPSL3138 or MetaCyc_GJNI_3895_MONOMER or MetaCyc_GJNI_4362_MONOMER or MetaCyc_GJNI_5784_MONOMER | -
Phenylpyruvate:oxygen oxidoreductase (hydroxylating,decarboxylating) | CO(2) + (2-hydroxyphenyl)acetate <-> keto-phenylpyruvate + dioxygen | intracellular | 1.13.11.27 | BPSL3239 or BPSS0339 or MetaCyc_GJNI_3334_MONOMER | -
(2E)-3-(3-hydroxyphenyl)prop-2-enoate,NADH:oxygen oxidoreductase (2-hydroxylating) | H(+) + NADH(2-) + 3-coumarate + dioxygen <-> 2,3-dihydroxy-trans-cinnamate + H2O + NAD(+) | intracellular | 1.14.13.127 | BPSL2532 or BPSL2742 | -
Phenylacetaldehyde:NAD+ oxidoreductase | H2O + phenylacetaldehyde + NAD(+) <-> 2 H(+) + NADH(2-) + phenylacetate | intracellular | 1.2.1.39, 1.2.1.5 | BPSL0051 or BPSS0868 or MetaCyc_GJNI_4423_MONOMER or MetaCyc_GJNI_51_MONOMER | -
trans-cinnamate,NADH:oxygen oxidoreductase (2,3-hydroxylating) | H(+) + NADH(2-) + dioxygen + (2E)-3-phenylprop-2-enoate <-> (2E)-3-(cis-5,6-dihydroxycyclohexa-1,3-dien-1-yl)prop-2-enoate + NAD(+) | intracellular | 1.14.12.19 | BPSS0894 or BPSS0906 or BPSS1885 or BPSS1886 | -
3-(3-hydroxyphenyl)propanoate,NADH:oxygen oxidoreductase (2-hydroxylating) | H2O + NAD(+) + 3-(2,3-dihydroxyphenyl)propanoate <-> H(+) + NADH(2-) + 3-(3-hydroxyphenyl)propanoate + dioxygen | intracellular | 1.14.13.127 | BPSL2532 or BPSL2742 | -
3-phenylpropanoate,NADH:oxygen oxidoreductase (2,3-hydroxylating) | H(+) + NADH(2-) + 3-phenylpropionate + dioxygen <-> 3-(cis-5,6-dihydroxycyclohexa-1,3-dienyl)propanoate + NAD(+) | intracellular | 1.14.12.19 | BPSS0894 or BPSS0906 or BPSS1885 or BPSS1886 | -
(S)-3-hydroxyacyl-CoA:NAD+ oxidoreductase | H(+) + NADH(2-) + 3-oxoadipyl-CoA(5-) <-> 3-hydroxyadipyl-CoA + NAD(+) | intracellular | 1.1.1.157, 1.1.1.35 | BPSS0568 or BPSL0063 or MetaCyc_GJNI_426_MONOMER or MetaCyc_GJNI_1355_MONOMER | -
(3S)-3-hydroxyacyl-CoA hydro-lyase | H2O + 2,3-didehydroadipoyl-CoA <-> 3-hydroxyadipyl-CoA | intracellular | 4.2.1.17 | BPSL0391 or BPSL3040 or BPSL0063 | -
acetaldehyde:NAD+ oxidoreductase (CoA-acetylating) | H(+) + NADH(2-) + acetyl-CoA(4-) <-> CoA + acetaldehyde + NAD(+) | intracellular | 1.2.1.10 | BPSS1808 or MetaCyc_GJNI_4022_MONOMER or MetaCyc_GJNI_4157_MONOMER or MetaCyc_GJNI_4333_MONOMER or MetaCyc_GJNI_4459_MONOMER or MetaCyc_GJNI_5032_MONOMER or MetaCyc_GJNI_856_MONOMER or MetaCyc_GJNI_1039_MONOMER or MetaCyc_GJNI_5382_MONOMER | -
4-hydroxy-2-oxopentanoate pyruvate-lyase (acetaldehyde-forming) | pyruvate + acetaldehyde <-> 4-hydroxy-2-oxopentanoate | intracellular | 4.1.3.39 | BPSS1807 or MetaCyc_GJNI_5381_MONOMER | -
R02601 | H2O + 2-Hydroxy-2,4-pentadienoate <-> 4-hydroxy-2-oxopentanoate | intracellular | 4.2.1.-, 4.2.1.80 | MetaCyc_GJNI_4249_MONOMER | -
L-phenylalanine:NAD+ oxidoreductase (deaminating) | H2O + NAD(+) + L-phenylalanine <-> H(+) + NADH(2-) + NH4(+) + keto-phenylpyruvate | intracellular | 1.4.1.20, 1.4.1.9 | BPSL0518 or BPSL1724 or BPSL3138 or BPSS0355 or BPSS0808 or BPSS2200 | -
Phenylethylalcohol:NAD+ oxidoreductase | H(+) + NADH(2-) + phenylacetaldehyde <-> 2-phenylethanol + NAD(+) | intracellular | 1.1.1.1, 1.1.1.90 | MetaCyc_GJNI_5494_MONOMER or MetaCyc_GJNI_733_MONOMER or MetaCyc_GJNI_2774_MONOMER or MetaCyc_GJNI_5520_MONOMER | -
D-phenylalanine:acceptor oxidoreductase (deaminating) | H2O + D-phenylalanine zwitterion + an oxidized electron acceptor <-> NH4(+) + keto-phenylpyruvate + AH2 | intracellular | 1.4.99.1 | BPSL1415 or BPSL2497 or BPSS0154 or BPSS0574 | -
2-phenylacetamide amidohydrolase | H(+) + H2O + 2-phenylacetamide <-> H(+) + NH4(+) + phenylacetate | intracellular | 3.5.1.4 | BPSL1183 or BPSS0911 or BPSS2307 | -
L-Phenylalanine:oxygen oxidoreductase (deaminating) | H2O + dioxygen + L-phenylalanine <-> NH4(+) + keto-phenylpyruvate + hydrogen peroxide | intracellular | 1.4.3.2 | BPSL0518 or BPSL1724 or BPSL3138 or BPSS0355 or BPSS0808 or BPSS2200 | -
D-Phenylalanine:2-oxoglutarate aminotransferase | 2-oxoglutarate + D-phenylalanine zwitterion <-> keto-phenylpyruvate + D-glutamate | intracellular | 2.6.1.21 | BPSL0409 | -
L-phenylalanine:pyruvate aminotransferase | pyruvate + L-phenylalanine <-> keto-phenylpyruvate + L-alanine zwitterion | intracellular | 2.6.1.58 | BPSL0518 or BPSL1724 or BPSL3138 or BPSS0355 or BPSS0808 or BPSS2200 | -
phenylpyruvate carboxy-lyase (phenylacetaldehyde-forming) | H(+) + keto-phenylpyruvate <-> CO(2) + phenylacetaldehyde | intracellular | 4.1.1.-, 4.1.1.43 | - | -
L-Phenylalanine:oxygen 2-oxidoreductase (decarboxylating) | dioxygen + L-phenylalanine <-> CO(2) + 2-phenylacetamide | intracellular | 1.11.1.21, 1.11.1.7 | BPSL2865 | -
Aldehyde:NADP+ oxidoreductase | H2O + phenylacetaldehyde + NADP(+) <-> H(+) + H(+) + phenylacetate + NADPH | intracellular | 1.2.1.39, 1.2.1.5 | BPSL0051 or BPSS0868 | -
Phenylacetate:CoA ligase | diphosphate(3-) + AMP + phenylacetyl-CoA(4-) <-> CoA + ATP + phenylacetate | intracellular | 6.2.1.-, 6.2.1.30 | BPSL3045 or MetaCyc_GJNI_3129_MONOMER | -
R09840 | H2O + phenylacetyl-CoA(4-) <-> H(+) + CoA + phenylacetate | intracellular | 3.1.2.- | BPSL3044 | -
L-Phenylalanine,tetrahydrobiopterin:oxygen oxidoreductase (4-hydroxylating) | 5,6,7,8-tetrahydrobiopterin + dioxygen + L-phenylalanine <-> H2O + D-erythro-7,8-dihydrobiopterin + L-tyrosine zwitterion | intracellular | 1.14.16.1 | BPSL3424 | -
phenylacetyl-CoA:oxygen oxidoreductase (1,2-epoxidizing) | H2O + 2-(1,2-epoxy-1,2-dihydrophenyl)acetyl-CoA + NADP(+) <-> H(+) + dioxygen + phenylacetyl-CoA(4-) + NADPH | intracellular | 1.14.13.149 | BPSL3230 or BPSL3231 or BPSL3232 or BPSL3233 or BPSL3234 or MetaCyc_GJNI_3325_MONOMER | -
N-Benzoylglycine amidohydrolase | benzoate + glycine <-> N-benzoylglycine + H2O | intracellular | 3.5.1.32 | BPSS0148 or BPSS0271 | -
2-(1,2-epoxy-1,2-dihydrophenyl)acetyl-CoA isomerase | oxepin-CoA <-> 2-(1,2-epoxy-1,2-dihydrophenyl)acetyl-CoA | intracellular | 5.3.3.18 | BPSL3043 or MetaCyc_GJNI_3127_MONOMER | -
Succinyl-CoA:acetyl-CoA C-acyltransferase | CoA + 3-oxoadipyl-CoA(5-) <-> acetyl-CoA(4-) + succinyl-CoA(5-) | intracellular | 2.3.1.-, 2.3.1.16, 2.3.1.174 | BPSL0650 | -
R09839 | CoA + 3-oxo-5,6-dehydrosuberyl-CoA <-> acetyl-CoA(4-) + 2,3-didehydroadipoyl-CoA | intracellular | - | BPSL3043 | -
2-oxepin-2(3H)-ylideneacetyl-CoA hydrolyase | H2O + oxepin-CoA <-> 3-oxo-5,6-dehydrosuberyl-CoA semialdehyde | intracellular | 3.7.1.16 | - | -
3-oxo-5,6-dehydrosuberyl-CoA semialdehyde:NADP+ oxidoreductase | H2O + 3-oxo-5,6-dehydrosuberyl-CoA semialdehyde + NADP(+) <-> 2 H(+) + 3-oxo-5,6-dehydrosuberyl-CoA + NADPH | intracellular | 1.17.1.7 | - | -

Subsystem: Phenylalanine metabolism